Lactobacillus crispatus strain UMNLC21 (Tjmoutinho/Lactobacillus): Streptomycin biosynthesis
Organism: Lactobacillus crispatus
5 reactions and 10 genes.
The model file names no subsystems; reactions are grouped by the subsystem or pathway that their identifiers have in BiGG, VMH, KEGG or MetaCyc, so a group may be only a fragment of its pathway.

1. dTTP:alpha-D-glucose-1-phosphate thymidylyltransferase (rxn01675_c), EC 2.7.7.24
   Glucose-1-phosphate + TTP <-> PPi + dTDPglucose  (cytosol)
   Genes: 47770__SBML_DOTUSBML_DOT__peg_._1937 or 47770__SBML_DOTUSBML_DOT__peg_._516

2. dTDPglucose 4,6-hydro-lyase (rxn01997_c), EC 4.2.1.46
   dTDPglucose -> H2O + dTDP-4-oxo-6-deoxy-D-glucose  (cytosol)
   Genes: 47770__SBML_DOTUSBML_DOT__peg_._1938 or 47770__SBML_DOTUSBML_DOT__peg_._517

3. dTDP-4-dehydro-6-deoxy-D-glucose 3,5-epimerase (rxn02000_c), EC 5.1.3.13
   dTDP-4-oxo-6-deoxy-D-glucose <-> dTDP-4-oxo-L-rhamnose  (cytosol)
   Genes: 47770__SBML_DOTUSBML_DOT__peg_._1936 or 47770__SBML_DOTUSBML_DOT__peg_._515

4. dTDP-6-deoxy-L-mannose:NADP+ 4-oxidoreductase (rxn02003_c), EC 1.1.1.133
   NADP + dTDP-rhamnose <-> NADPH + H+ + dTDP-4-oxo-L-rhamnose  (cytosol)
   Genes: (47770__SBML_DOTUSBML_DOT__peg_._1935 or 47770__SBML_DOTUSBML_DOT__peg_._514) or (47770__SBML_DOTUSBML_DOT__peg_._1935 or 47770__SBML_DOTUSBML_DOT__peg_._514)

5. ATP:streptomycin 6-phosphotransferase (rxn01593_c), EC 2.7.1.72
   ATP + Streptomycin <-> ADP + Streptomycin 6-phosphate  (cytosol)
   Genes: 47770__SBML_DOTUSBML_DOT__peg_._1163 or 47770__SBML_DOTUSBML_DOT__peg_._1164

Genes: 47770__SBML_DOTUSBML_DOT__peg_._1936, 47770__SBML_DOTUSBML_DOT__peg_._515, 47770__SBML_DOTUSBML_DOT__peg_._1938, 47770__SBML_DOTUSBML_DOT__peg_._517, 47770__SBML_DOTUSBML_DOT__peg_._1937, 47770__SBML_DOTUSBML_DOT__peg_._516, 47770__SBML_DOTUSBML_DOT__peg_._1163, 47770__SBML_DOTUSBML_DOT__peg_._1164, 47770__SBML_DOTUSBML_DOT__peg_._1935, 47770__SBML_DOTUSBML_DOT__peg_._514